Pathway: Pyruvate metabolism - Xanthomonas citri pv. fuscans
KEGG pathway xfu00620
Organism: Xanthomonas citri pv. fuscans (Prokaryotes > Bacteria > other Gammaproteobacteria > Xanthomonas)
Derived from the reference map by orthology, which does not show that the pathway is active here.
Class: Metabolism > Carbohydrate metabolism

## Pyruvate oxidation, pyruvate => acetyl-CoA (module M00307, complete in this genome)
Step 1: Pyruvate + Thiamin diphosphate => 2-(alpha-Hydroxyethyl)thiamine diphosphate. Pyruvate + Thiamin diphosphate <=> 2-(alpha-Hydroxyethyl)thiamine diphosphate + CO2 (R00014, EC 1.2.4.1). Catalysed by pyruvate dehydrogenase E1 component: aceE (XFF4834R_chr05720).
Step 2: 2-(alpha-Hydroxyethyl)thiamine diphosphate + Enzyme N6-(lipoyl)lysine <=> [Dihydrolipoyllysine-residue acetyltransferase] S-acetyldihydrolipoyllysine + Thiamin diphosphate (R03270, EC 1.2.4.1). Catalysed by pyruvate dehydrogenase E1 component: aceE.
Step 3: [Dihydrolipoyllysine-residue acetyltransferase] S-acetyldihydrolipoyllysine <=> Acetyl-CoA + Enzyme N6-(dihydrolipoyl)lysine. Acetyl-CoA + Enzyme N6-(dihydrolipoyl)lysine <=> CoA + [Dihydrolipoyllysine-residue acetyltransferase] S-acetyldihydrolipoyllysine (R02569, EC 2.3.1.12). Catalysed by pyruvate dehydrogenase E2 component (dihydrolipoyllysine-residue acetyltransferase): aceF (XFF4834R_chr35570).
  Alternative to steps 1-3: Pyruvate => Acetyl-CoA. Pyruvate + CoA + NAD+ <=> Acetyl-CoA + CO2 + NADH + H+ (R00209, EC 1.2.1.104). Catalysed by pyruvate dehydrogenase E1 component: aceE; dihydrolipoyl dehydrogenase: XFF4834R_chr29820, lpdA (XFF4834R_chr35550); pyruvate dehydrogenase E2 component (dihydrolipoyllysine-residue acetyltransferase): aceF.
Step 4: Enzyme N6-(dihydrolipoyl)lysine <=> Enzyme N6-(lipoyl)lysine. Enzyme N6-(dihydrolipoyl)lysine + NAD+ <=> Enzyme N6-(lipoyl)lysine + NADH + H+ (R07618, EC 1.8.1.4). Catalysed by dihydrolipoyl dehydrogenase: XFF4834R_chr29820, lpdA.

## CAM (Crassulacean acid metabolism), dark (module M00168, complete in this genome)
Step 1: Phosphoenolpyruvate + CO2 => Oxaloacetate. Orthophosphate + Oxaloacetate <=> H2O + Phosphoenolpyruvate + CO2 (R00345, EC 4.1.1.31). Catalysed by phosphoenolpyruvate carboxylase: ppc (XFF4834R_chr08120).
Step 2: Oxaloacetate <=> (S)-Malate. (S)-Malate + NAD+ <=> Oxaloacetate + NADH + H+ (R00342, EC 1.1.1.37). Catalysed by malate dehydrogenase: XFF4834R_chr10120.

## Further reactions
  (S)-Malate <=> Pyruvate + CO2. (S)-Malate + NADP+ <=> Pyruvate + CO2 + NADPH + H+ (R00216, EC 1.1.1.40). Catalysed by malate dehydrogenase (oxaloacetate-decarboxylating)(NADP+): maeB (XFF4834R_chr11770).
  Pyruvate <=> Phosphoenolpyruvate. ATP + Pyruvate + H2O <=> AMP + Phosphoenolpyruvate + Orthophosphate (R00199, EC 2.7.9.2). Catalysed by pyruvate, water dikinase: ppsA (XFF4834R_chr21470).
  Phosphoenolpyruvate => Pyruvate. ATP + Pyruvate <=> ADP + Phosphoenolpyruvate (R00200, EC 2.7.1.40). Catalysed by pyruvate kinase: pykA (XFF4834R_chr13040).
  Acetyl phosphate => Acetate. Acetyl phosphate + H2O <=> Acetate + Orthophosphate (R00317, EC 3.6.1.7). Catalysed by acylphosphatase: XFF4834R_chr09450.
  Acetate <=> Acetyl adenylate. ATP + Acetate <=> Diphosphate + Acetyl adenylate (R00316, EC 6.2.1.1). Catalysed by acetyl-CoA synthetase: acsA (XFF4834R_chr40480).
  Acetyl adenylate <=> Acetyl-CoA. Acetyl adenylate + CoA <=> AMP + Acetyl-CoA (R00236, EC 6.2.1.1). Catalysed by acetyl-CoA synthetase: acsA.
  Acetyl-CoA => Acetoacetyl-CoA. 2 Acetyl-CoA <=> CoA + Acetoacetyl-CoA (R00238, EC 2.3.1.9). Catalysed by acetyl-CoA C-acetyltransferase: fadI (XFF4834R_chr01840), atoB (XFF4834R_chr31520).
  Acetyl-CoA => (S)-Malate. (S)-Malate + CoA <=> Acetyl-CoA + H2O + Glyoxylate (R00472, EC 2.3.3.9). Catalysed by malate synthase: aceB (XFF4834R_chr02290).
  Pyruvate => Acetate. Pyruvate + Ubiquinone + H2O <=> Acetate + Ubiquinol + CO2 (R03145, EC 1.2.5.1). Catalysed by pyruvate dehydrogenase (quinone): poxB (XFF4834R_chr01950).
  Acetyl-CoA => Malonyl-CoA. ATP + Acetyl-CoA + HCO3- <=> ADP + Orthophosphate + Malonyl-CoA (R00742, EC 6.4.1.2). Catalysed by acetyl-CoA carboxylase, biotin carboxylase subunit: accC (XFF4834R_chr05280); acetyl-CoA carboxylase carboxyl transferase subunit alpha: accA (XFF4834R_chr30920); acetyl-CoA carboxylase carboxyl transferase subunit beta: accD (XFF4834R_chr27110); acetyl-CoA carboxylase biotin carboxyl carrier protein: accB (XFF4834R_chr05300).
  Acetyl-CoA => alpha-Isopropylmalate. alpha-Isopropylmalate + CoA <=> Acetyl-CoA + 3-Methyl-2-oxobutanoic acid + H2O (R01213, EC 2.3.3.13). Catalysed by 2-isopropylmalate synthase: leuA (XFF4834R_chr11920).
  Phosphoenolpyruvate => Pyruvate. Nucleoside triphosphate + Pyruvate <=> NDP + Phosphoenolpyruvate (R02320, EC 2.7.1.40). Catalysed by pyruvate kinase: pykA.
  (S)-Malate <=> Fumarate. (S)-Malate <=> Fumarate + H2O (R01082, EC 4.2.1.2). Catalysed by fumarate hydratase, class I: fumA (XFF4834R_chr30380); fumarate hydratase, class II: fumC (XFF4834R_chr29720).
  (S)-Lactate => Pyruvate. (S)-Lactate + 2 Ferricytochrome c <=> Pyruvate + 2 Ferrocytochrome c + 2 H+ (R00196, EC 1.1.2.3). Catalysed by L-lactate dehydrogenase (cytochrome): lldD (XFF4834R_chr01200).
  Ethanol <=> Acetaldehyde. Ethanol + NADP+ <=> Acetaldehyde + NADPH + H+ (R00746, EC 1.1.1.2). Catalysed by alcohol dehydrogenase (NADP+): XFF4834R_chr00320.
  Acetaldehyde <=> Acetate. Acetaldehyde + NAD+ + H2O <=> Acetate + NADH + H+ (R00710, EC 1.2.1.3). Catalysed by aldehyde dehydrogenase (NAD+): XFF4834R_chr08850, XFF4834R_chr41130.
  Acetaldehyde <=> Acetate. Acetaldehyde + NADP+ + H2O <=> Acetate + NADPH + H+ (R00711, EC 1.2.1.-). Catalysed by aldehyde dehydrogenase: aldB (XFF4834R_chr01250).
  Ethanol <=> Acetaldehyde. Ethanol + NAD+ <=> Acetaldehyde + NADH + H+ (R00754, EC 1.1.1.1). Catalysed by alcohol dehydrogenase: XFF4834R_chr18010; S-(hydroxymethyl)glutathione dehydrogenase / alcohol dehydrogenase: XFF4834R_chr06610, frmA (XFF4834R_chr07420).
  (R)-S-Lactoylglutathione => (R)-Lactate. (R)-S-Lactoylglutathione + H2O <=> Glutathione + (R)-Lactate (R01736, EC 3.1.2.6). Catalysed by hydroxyacylglutathione hydrolase: gloB (XFF4834R_chr10680).
  (R)-S-Lactoylglutathione <=> Methylglyoxal. (R)-S-Lactoylglutathione <=> Glutathione + Methylglyoxal (R02530, EC 4.4.1.5). Catalysed by lactoylglutathione lyase: XFF4834R_chr33400, gloA (XFF4834R_chr35280).

## Other genes on the map
  ghrB (XFF4834R_chr27210): Probable 2-hydroxyacid dehydrogenase [K00090; EC 1.1.1.79, 1.1.1.81, 1.1.1.215]

## Modules complete in this genome
  CAM (Crassulacean acid metabolism), dark (M00168)
  Pyruvate oxidation, pyruvate => acetyl-CoA (M00307)
